One subsystem of KBase model GCF_000009865.1, a genome-scale metabolic model of Staphylococcus haemolyticus JCSC1435: 9 reactions and 8 genes.
The model file names no subsystems; reactions are grouped by the subsystem or pathway that their identifiers have in BiGG, VMH, KEGG or MetaCyc, so a group may be only a fragment of its pathway.

1. ATP:D-xylulose 5-phosphotransferase, EC 2.7.1.17
   ATP + D-Lyxulose ⇌ ADP + H+ + D-Xylulose5-phosphate  (cytosol)
   Genes: SH_RS02465

2. ATP:D-ribulose 5-phosphotransferase, EC 2.7.1.16, 2.7.1.47
   ATP + D-Ribulose ⇌ ADP + H+ + D-Ribulose5-phosphate  (cytosol)
   Genes: SH_RS00945

3. UTP:alpha-D-glucose-1-phosphate uridylyltransferase, EC 2.7.7.9
   UTP + Glucose-1-phosphate ⇌ PPi + UDP-glucose  (cytosol)
   Genes: SH_RS02665

4. D-Galacturonate aldose-ketose-isomerase, EC 5.3.1.12
   D-Galacturonate ⇌ D-Tagaturonate  (cytosol)
   Genes: SH_RS12810

5. ATP:L-ribulose 5-phosphotransferase, EC 2.7.1.16
   ATP + L-Ribulose ⇌ ADP + H+ + L-ribulose-5-phosphate  (cytosol)
   Genes: SH_RS00945

6. D-Mannonate:NAD+ 5-oxidoreductase, EC 1.1.1.57
   NAD + D-Mannonate ⇌ NADH + H+ + D-Fructuronate  (cytosol)
   Genes: SH_RS12800

7. D-glucuronate aldose-ketose-isomerase, EC 5.3.1.12
   Glucuronate ⇌ D-Fructuronate  (cytosol)
   Genes: SH_RS12810

8. L-Arabitol:NADP+ 1-oxidoreductase, EC 1.1.1.21
   NADP + L-Lyxitol ⇌ NADPH + H+ + L-Arabinose  (cytosol)
   Genes: SH_RS05580 and SH_RS10615

9. D-mannonate hydro-lyase, EC 4.2.1.8
   D-Mannonate → H2O + 2-keto-3-deoxygluconate  (cytosol)
   Genes: SH_RS12805

Subsystem: Pentose and glucuronate interconversions